Magnetospirillum magneticum AMB-1 SEED model (ModelSEED/ProjectNotebooks): Cobalamin synthesis
Organism: Paramagnetospirillum magneticum
6 reactions and 6 genes.

reaction | equation | compartment | EC | gene rule | PMID
rxn03537: Adenosyl cobinamide phosphate guanyltransferase | GTP + H+ + Adenosyl cobinamide phosphate <-> PPi + Adenosylcobinamide-GDP | cytosol | 2.7.7.62 | peg.3982 | -
rxn03538: Adenosylcobalamin 5'-phosphate synthase | alpha-Ribazole + Adenosylcobinamide-GDP <-> GMP + Calomide | cytosol | 2.7.8.26 | peg.511 | -
rxn04385: L-threonine-O-3-phosphate carboxy-lyase | H+ + L-Threonine phosphate -> CO2 + (R)-1-Aminopropan-2-yl phosphate | cytosol | 4.1.1.81 | peg.3412 | -
rxn03540: adenosylcobyric acid synthase (glutamine-hydrolysing) | 4 H2O + 4 ATP + 4 L-Glutamine + Adenosyl cobyrinate diamide <-> 4 ADP + 4 Phosphate + 4 L-Glutamate + 4 H+ + Adenosylcobyric acid | cytosol | 6.3.5.10 | peg.292 | -
rxn02897: Nicotinate-nucleotide:dimethylbenzimidazole | Nicotinate ribonucleotide + Dimethylbenzimidazole <-> H+ + Niacin + alpha-Ribazole 5'-phosphate | cytosol | 2.4.2.21 | peg.512 | -
rxn03150: alpha-ribazole 5-phosphate phosphatase | H2O + alpha-Ribazole 5'-phosphate -> Phosphate + H+ + alpha-Ribazole | cytosol | 3.1.3.73 | peg.510 | -